Biosynthesis of unsaturated fatty acids in Escherichia coli O103:H2 (strain 12009 / EHEC)
Subsystem of Path2Models BMID000000141519, a genome-scale metabolic model of Escherichia coli O103:H2 (strain 12009 / EHEC). It holds 11 reactions and 11 genes.
The model assigns no subsystems; reactions are grouped by the KEGG pathway of their KEGG reaction, so a group may be only a fragment of its pathway. Arrows are two-way because the pipeline did not curate directions.

- H(+) + NADH(2-) + (2E)-Octadecenoyl-[acp] <=> Octadecanoyl-[acyl-carrier protein] + NAD(+) in the intracellular. R07765 (EC 1.3.1.93), encoded by ECO103_1452.
- H2O + (2E)-Octadecenoyl-[acp] <=> 3-Hydroxyoctadecanoyl-[acp] in the intracellular. R07764 (EC 4.2.1.134), encoded by ECO103_0178.
- H(+) + 3-Oxostearoyl-[acp] + NADPH <=> 3-Hydroxyoctadecanoyl-[acp] + NADP(+) in the intracellular. R07763 (EC 1.1.1.100), encoded by ECO103_1138.
- H(+) + 3-oxooctadecanoyl-CoA(4-) + NADPH <=> 3-hydroxyoctadecanoyl-CoA(4-) + NADP(+) in the intracellular. R07759 (EC 1.1.1.-, 1.1.1.211, 1.1.1.330), encoded by ECO103_1138.
- H2O + trans-2-octadecenoyl-CoA(4-) <=> 3-hydroxyoctadecanoyl-CoA(4-) in the intracellular. R07760 (EC 4.2.1.-, 4.2.1.134, 4.2.1.17, 4.2.1.74), no gene assigned.
- CO(2) + 3-Oxostearoyl-[acp] + holo-[acyl-carrier protein] <=> carboxyacetyl-[acyl-carrier protein] + palmitoyl-[acyl-carrier protein] in the intracellular. R07762 (EC 2.3.1.179, 2.3.1.199, 2.3.1.41), encoded by ECO103_1140 or ECO103_2787.
- H2O + (2E,6Z,9Z,12Z,15Z,18Z)-Tetracosahexa-2,6,9,12,15,18-enoyl-CoA <=> (6Z,9Z,12Z,15Z,18Z)-3-Hydroxytetracosapenta-6,9,12,15,18-enoyl-CoA in the intracellular. R07951 (EC 4.2.1.-), encoded by ECO103_2805 or ECO103_4319.
- H2O + palmitoyl-CoA <=> H(+) + palmitate + CoA in the intracellular. Palmitoyl-CoA hydrolase (EC 3.1.2.2, 3.1.2.22), encoded by ECO103_1354 or ECO103_0429 or ECO103_0470 or ECO103_1994.
- H2O + stearoyl-CoA(4-) <=> H(+) + CoA + stearate in the intracellular. Stearoyl-CoA hydrolase (EC 3.1.2.2, 3.1.2.20), encoded by ECO103_0429 or ECO103_0470.
- H2O + oleoyl-CoA(4-) <=> H(+) + CoA + oleate in the intracellular. Oleoyl-CoA hydrolase (EC 3.1.2.-, 3.1.2.2, 3.1.2.20), encoded by ECO103_0429 or ECO103_0470.
- H2O + (2E,6Z,9Z,12Z,15Z,18Z,21Z)-Tetracosahepta-2,6,9,12,15,18,21-enoyl- CoA <=> (6Z,9Z,12Z,15Z,18Z,21Z)-3-Hydroxytetracosahexa-6,9,12,15,18,21- enoyl-CoA in the intracellular. R07935 (EC 4.2.1.-, 4.2.1.74), encoded by ECO103_2805 or ECO103_4319.